Pentose and glucuronate interconversions in Ligilactobacillus murinus
Subsystem of Lactobacillus murinus strain KM-1 (Tjmoutinho/Lactobacillus), a genome-scale metabolic model of Ligilactobacillus murinus. It holds 8 reactions and 8 genes.
The model file names no subsystems; reactions are grouped by the subsystem or pathway that their identifiers have in BiGG, VMH, KEGG or MetaCyc, so a group may be only a fragment of its pathway.

1. L-ribulose-5-phosphate 4-epimerase, EC 5.1.3.4
   L-ribulose-5-phosphate ⇌ D-Xylulose5-phosphate  (cytosol)
   Genes: 1622_._16_._peg_._1738

2. D-xylose aldose-ketose-isomerase, EC 5.3.1.5
   Xylose ⇌ D-Lyxulose  (cytosol)
   Genes: 1622_._16_._peg_._60

3. UTP:alpha-D-glucose-1-phosphate uridylyltransferase, EC 2.7.7.9
   UTP + Glucose-1-phosphate ⇌ PPi + UDP-glucose  (cytosol)
   Genes: 1622_._16_._peg_._624

4. rxn05122, EC 3.2.1.67
   H2O + Digalacturonate ⇌ 2 D-Galacturonate  (cytosol)
   Genes: 1622_._16_._peg_._1945

5. L-ribulose-5-phosphate 3-epimerase, EC 5.-.-.-, 5.1.3.1, 5.1.3.22
   L-ribulose-5-phosphate ⇌ L-Xylulose 5-phosphate  (cytosol)
   Genes: 1622_._16_._peg_._1853

6. L-Arabitol:NADP+ 1-oxidoreductase, EC 1.1.1.21
   NADP + L-Lyxitol ⇌ NADPH + H+ + L-Arabinose  (cytosol)
   Genes: 1622_._16_._peg_._1924

7. L-Arabinose aldose-ketose-isomerase, EC 5.3.1.4
   L-Arabinose ⇌ L-Ribulose  (cytosol)
   Genes: 1622_._16_._peg_._1814

8. L-xylulose 1-phosphate glycolaldehyde-lyase (glycerone-phosphate-forming), EC 4.1.2.19
   L-Xylulose 1-phosphate ⇌ Glycerone-phosphate + Glycolaldehyde  (cytosol)
   Genes: 1622_._16_._peg_._1865

Genes: 1622_._16_._peg_._1738, 1622_._16_._peg_._1814, 1622_._16_._peg_._60, 1622_._16_._peg_._624, 1622_._16_._peg_._1945, 1622_._16_._peg_._1853, 1622_._16_._peg_._1924, 1622_._16_._peg_._1865